Inositol phosphate metabolism - Xanthomonas oryzae pv. oryzae KACC 10331
KEGG pathway xoo00562
Organism: Xanthomonas oryzae pv. oryzae KACC 10331 (Prokaryotes > Bacteria > other Gammaproteobacteria > Xanthomonas)
Genes are placed on KEGG's reference pathway by orthology. The organism may not use every step.
Class: Metabolism > Carbohydrate metabolism

Reactions:
  1D-myo-Inositol 3-phosphate => myo-Inositol. 1D-myo-Inositol 3-phosphate + H2O <=> myo-Inositol + Orthophosphate (R01187, EC 3.1.3.25). Catalysed by myo-inositol-1(or 4)-monophosphatase: suhB (XOO2711).
  1-Phosphatidyl-D-myo-inositol => Inositol 1-phosphate. 1-Phosphatidyl-D-myo-inositol + H2O <=> Inositol 1-phosphate + 1,2-Diacyl-sn-glycerol (R03332, EC 3.1.4.3). Catalysed by phospholipase C: plcN (XOO1651), PlcC (XOO3682).
  Inositol 1-phosphate => myo-Inositol. Inositol 1-phosphate + H2O <=> myo-Inositol + Orthophosphate (R01185, EC 3.1.3.25). Catalysed by myo-inositol-1(or 4)-monophosphatase: suhB.
  3-Oxopropanoate => Acetyl-CoA. 3-Oxopropanoate + CoA + NAD+ <=> Acetyl-CoA + CO2 + NADH + H+ (R00705, EC 1.2.1.18, 1.2.1.27). Catalysed by malonate-semialdehyde dehydrogenase (acetylating) / methylmalonate-semialdehyde dehydrogenase: mmsA (XOO1842).
  3-Oxopropanoate => Acetyl-CoA. 3-Oxopropanoate + CoA + NADP+ <=> Acetyl-CoA + CO2 + NADPH + H+ (R00706, EC 1.2.1.18). Catalysed by malonate-semialdehyde dehydrogenase (acetylating) / methylmalonate-semialdehyde dehydrogenase: mmsA.
  Glycerone phosphate => D-Glyceraldehyde 3-phosphate. D-Glyceraldehyde 3-phosphate <=> Glycerone phosphate (R01015, EC 5.3.1.1). Catalysed by triosephosphate isomerase (TIM): tpiA (XOO3238).
  myo-Inositol 4-phosphate => myo-Inositol. myo-Inositol 4-phosphate + H2O <=> myo-Inositol + Orthophosphate (R01186, EC 3.1.3.25). Catalysed by myo-inositol-1(or 4)-monophosphatase: suhB.
  Phytic acid => D-myo-Inositol 1,2,4,5,6-pentakisphosphate. Phytic acid + H2O <=> D-myo-Inositol 1,2,4,5,6-pentakisphosphate + Orthophosphate (R03371, EC 3.1.3.8). Catalysed by 3-phytase: phy (XOO2499).
  Phytic acid => Inositol 1,2,3,5,6-pentakisphosphate. Phytic acid + H2O <=> Inositol 1,2,3,5,6-pentakisphosphate + Orthophosphate (R03372, EC 3.1.3.26). Catalysed by 4-phytase / acid phosphatase: appA (XOO3792).
